# Toluene degradation - Sagittula sp. P11
KEGG pathway sagu00623
Organism: Sagittula sp. P11 (Prokaryotes > Bacteria > Alphaproteobacteria > Sagittula)
Projected from a reference pathway through KEGG orthologs, so not all of it need apply to this organism.
Class: Metabolism > Xenobiotics biodegradation and metabolism

Reactions
  3-Cresol => 2,3-Dihydroxytoluene. 3-Cresol + Oxygen + NADPH + H+ <=> 2,3-Dihydroxytoluene + NADP+ + H2O (R03566, EC 1.14.13.7). Catalysed by phenol 2-monooxygenase (NADPH): CDO87_00660.
  4-Methylcatechol => 3-Methyl-cis,cis-hexadienedioate. 4-Methylcatechol + Oxygen <=> 3-Methyl-cis,cis-hexadienedioate (R05299, EC 1.13.11.1). Catalysed by catechol 1,2-dioxygenase: CDO87_25950, CDO87_23475.
  3-Methyl-cis,cis-hexadienedioate => 4-Methylmuconolactone. 4-Methylmuconolactone <=> 3-Methyl-cis,cis-hexadienedioate (R05300, EC 5.5.1.1). Catalysed by muconate cycloisomerase: CDO87_25945.
  3-Methyl-cis,cis-hexadienedioate <=> 3-Methylmuconolactone (R09229, EC 5.5.1.1). Catalysed by muconate cycloisomerase: CDO87_25945.
  3-Chloro-2-methyldienelactone => 3-Chloro-2-methylmaleylacetate. 3-Chloro-2-methyldienelactone + H2O <=> 3-Chloro-2-methylmaleylacetate (R09220, EC 3.1.1.45). Catalysed by carboxymethylenebutenolidase: CDO87_03915.
  2-Chloro-5-methyl-cis-dienelactone => 2-Chloro-5-methylmaleylacetate. 2-Chloro-5-methyl-cis-dienelactone + H2O <=> 2-Chloro-5-methylmaleylacetate (R09222, EC 3.1.1.45). Catalysed by carboxymethylenebutenolidase: CDO87_03915.
